odd iso-branched-chain fatty acid biosynthesis in an organism or community that the file does not name
Subsystem of filtered-Reactions.tbl (DriesClose/Validation-PaRMMoSaHN), a genome-scale metabolic model of an organism or community that the file does not name. It holds 45 reactions and 9 genes.

1. L-Leucine:2-oxoglutarate aminotransferase, EC 2.6.1.42
   2-Oxoglutarate + L-Leucine <-> L-Glutamate + 4MOP  (cytosol)
   Genes: MAHDIM_07335

2. L-Valine:2-oxoglutarate aminotransferase, EC 2.6.1.42
   2-Oxoglutarate + L-Valine <-> L-Glutamate + 3-Methyl-2-oxobutanoate  (cytosol)
   Genes: MAHDIM_07335

3. L-Isoleucine:2-oxoglutarate aminotransferase, EC 2.6.1.42
   2-Oxoglutarate + L-Isoleucine <-> L-Glutamate + 3MOP  (cytosol)
   Genes: MAHDIM_07335

4. (S)-3-methyl-2-oxopentanoate:NAD+ 2-oxidoreductase (CoA-methylbutanoylating), EC 1.2.1.25
   NAD + CoA + 3MOP -> CO2 + NADH + 2-Methylbutyryl-CoA  (cytosol)
   Genes: MAHDIM_00660 and MAHDIM_00665

5. 3-methyl-2-oxobutanoate:NAD+ oxidoreductase (CoA-mehtylpropanoylating), EC 1.2.1.25
   NAD + CoA + 3-Methyl-2-oxobutanoate -> CO2 + NADH + Isobutyryl-CoA  (cytosol)
   Genes: MAHDIM_00660 and MAHDIM_00665

6. 4-methyl-2-oxopentanoate:NAD+ oxidoreductase (CoA-mehtylpropanoylating), EC 1.2.1.25
   NAD + CoA + 4MOP -> CO2 + NADH + Isovaleryl-CoA  (cytosol)
   Genes: MAHDIM_00660 and MAHDIM_00665

7. Dodecanoyl-[acyl-carrier protein]:malonyl-CoA C-acyltransferase(decarboxylating, oxoacyl- and enoyl-reducing), EC 1.3.1.9
   H+ + NADH + (2E)-Dodecenoyl-[acp] -> NAD + Dodecanoyl-ACP  (cytosol)
   Genes: MAHDIM_03195 or MAHDIM_04390

8. dodecanoyl-[acyl-carrier-protein]:malonyl-[acyl-carrier-protein] C-acyltransferase (decarboxylating), EC 2.3.1.180
   H+ + Dodecanoyl-ACP + Malonyl-acyl-carrierprotein- -> CO2 + 3-oxotetradecanoyl-acp + ACP  (cytosol)
   Genes: MAHDIM_04390 or MAHDIM_04605 or MAHDIM_04625

9. (3R)-3-Hydroxybutanoyl-[acyl-carrier-protein] hydro-lyase, EC 4.2.1.59, 4.2.1.58, 4.2.1.60, 4.2.1.61
   (R)-3-Hydroxybutanoyl-[acyl-carrier protein] -> H2O + But-2-enoyl-[acyl-carrier protein]  (cytosol)
   Genes: MAHDIM_03190 or MAHDIM_04635

10. Butyryl-[acyl-carrier protein]:malonyl-CoA C-acyltransferase(decarboxylating, oxoacyl- and enoyl-reducing), EC 1.3.1.9
   H+ + NADH + But-2-enoyl-[acyl-carrier protein] -> NAD + Butyryl-ACP  (cytosol)
   Genes: MAHDIM_03195 or MAHDIM_04390

11. butyryl-[acyl-carrier protein]:malonyl-[acyl-carrier-protein] C-acyltransferase (decarboxylating), EC 2.3.1.180
   H+ + Butyryl-ACP + Malonyl-acyl-carrierprotein- -> CO2 + 3-Oxohexanoyl-[acp] + ACP  (cytosol)
   Genes: MAHDIM_04390 or MAHDIM_04605 or MAHDIM_04625

12. 3-hydroxyacyl-[acyl-carrier-protein] dehydratase (n-C4:0), EC 4.2.1.59, 4.2.1.58, 4.2.1.60, 4.2.1.61
   (R)-3-Hydroxyacyl-[acyl-carrier protein] <-> H2O + But-2-enoyl-[acyl-carrier protein]  (cytosol)
   Genes: MAHDIM_03190 or MAHDIM_04635

13. (3R)-3-Hydroxybutanoyl-[acyl-carrier-protein] hydro-lyase, EC 4.2.1.59, 4.2.1.58, 4.2.1.60, 4.2.1.61
   D-3-Hydroxyhexanoyl-[acp] <-> H2O + (2E)-Hexenoyl-[acp]  (cytosol)
   Genes: MAHDIM_03190 or MAHDIM_04390 or MAHDIM_04635

14. Hexanoyl-[acyl-carrier protein]:malonyl-CoA C-acyltransferase(decarboxylating, oxoacyl- and enoyl-reducing), EC 1.3.1.9
   H+ + NADH + (2E)-Hexenoyl-[acp] -> NAD + Hexanoyl-ACP  (cytosol)
   Genes: MAHDIM_03195 or MAHDIM_04390

15. hexanoyl-[acyl-carrier protein]:malonyl-[acyl-carrier-protein] C-acyltransferase (decarboxylating), EC 2.3.1.180
   H+ + Hexanoyl-ACP + Malonyl-acyl-carrierprotein- -> CO2 + 3-oxooctanoyl-acp + ACP  (cytosol)
   Genes: MAHDIM_04390 or MAHDIM_04605 or MAHDIM_04625

16. Hexanoyl-[acyl-carrier protein]:oxoacyl- and enoyl-reducing and thioester-hydrolysing), EC 1.3.1.10, 1.3.1.104, 1.3.1.39
   H+ + NADPH + (2E)-Hexenoyl-[acp] -> NADP + Hexanoyl-ACP  (cytosol)
   Genes: MAHDIM_03195 or MAHDIM_04390

17. (3R)-3-Hydroxypalmitoyl-[acyl-carrier-protein] hydro-lyase, EC 4.2.1.59, 4.2.1.58, 4.2.1.60, 4.2.1.61
   R-3-hydroxypalmitoyl-acyl-carrierprotein- <-> H2O + (2E)-Hexadecenoyl-[acp]  (cytosol)
   Genes: MAHDIM_03190 or MAHDIM_04390 or MAHDIM_04635

18. Hexadecanoyl-[acyl-carrier protein]:malonyl-CoA C-acyltransferase(decarboxylating, oxoacyl- and enoyl-reducing), EC 1.3.1.9
   H+ + NADH + (2E)-Hexadecenoyl-[acp] -> NAD + hexadecanoyl-acp  (cytosol)
   Genes: MAHDIM_03195 or MAHDIM_04390

19. trans hexadecenoyl-[acp] reductase, EC 1.3.1.9
   H+ + NADH + (2E)-Hexadecenoyl-[acp] -> NAD + Palmitoyl-ACP  (cytosol)
   Genes: MAHDIM_03195

20. trans hexadecenoyl-[acp] reductase (NADPH, B-specific), EC 1.3.1.10, 1.3.1.104, 1.3.1.39
   H+ + NADPH + (2E)-Hexadecenoyl-[acp] <-> NADP + Palmitoyl-ACP  (cytosol)
   Genes: MAHDIM_03195

21. (3R)-3-Hydroxybutanoyl-[acyl-carrier-protein] hydro-lyase, EC 4.2.1.59, 4.2.1.58, 4.2.1.60, 4.2.1.61
   (R)-3-Hydroxydecanoyl-[acyl-carrier protein] <-> H2O + (2E)-Decenoyl-[acp]  (cytosol)
   Genes: MAHDIM_03190 or MAHDIM_04390 or MAHDIM_04635

22. Decanoyl-[acyl-carrier protein]:malonyl-CoA C-acyltransferase(decarboxylating, oxoacyl- and enoyl-reducing), EC 1.3.1.9
   H+ + NADH + (2E)-Decenoyl-[acp] -> NAD + Decanoyl-ACP  (cytosol)
   Genes: MAHDIM_03195 or MAHDIM_04390

23. Decanoyl-[acyl-carrier protein]:malonyl-[acyl-carrier-protein] C-acyltransferase (decarboxylating), EC 2.3.1.180
   H+ + Decanoyl-ACP + Malonyl-acyl-carrierprotein- -> CO2 + 3-oxododecanoyl-acp + ACP  (cytosol)
   Genes: MAHDIM_04390 or MAHDIM_04605 or MAHDIM_04625

24. (3R)-3-Hydroxybutanoyl-[acyl-carrier-protein] hydro-lyase, EC 4.2.1.59, 4.2.1.58, 4.2.1.60, 4.2.1.61
   (R)-3-Hydroxyoctanoyl-[acyl-carrier protein] -> H2O + (2E)-Octenoyl-[acp]  (cytosol)
   Genes: MAHDIM_03190 or MAHDIM_04390 or MAHDIM_04635

25. Octanoyl-[acyl-carrier protein]:malonyl-CoA C-acyltransferase(decarboxylating, oxoacyl- and enoyl-reducing), EC 1.3.1.9
   H+ + NADH + (2E)-Octenoyl-[acp] -> NAD + Octanoyl-ACP  (cytosol)
   Genes: MAHDIM_03195 or MAHDIM_04390

26. Octanoyl-[acyl-carrier protein]:malonyl-[acyl-carrier-protein] C-acyltransferase (decarboxylating), EC 2.3.1.180
   H+ + Octanoyl-ACP + Malonyl-acyl-carrierprotein- -> CO2 + 3-oxodecanoyl-acp + ACP  (cytosol)
   Genes: MAHDIM_04390 or MAHDIM_04605 or MAHDIM_04625

27. Octanoyl-[acyl-carrier protein]:malonyl-CoA C-acyltransferase(decarboxylating, oxoacyl- and enoyl-reducing and thioester-hydrolysing), EC 1.3.1.10, 1.3.1.104, 1.3.1.39
   H+ + NADPH + (2E)-Octenoyl-[acp] -> NADP + Octanoyl-ACP  (cytosol)
   Genes: MAHDIM_03195 or MAHDIM_04390

28. (3R)-3-Hydroxypalmitoyl-[acyl-carrier-protein] hydro-lyase, EC 4.2.1.59, 4.2.1.58, 4.2.1.60, 4.2.1.61
   HMA <-> H2O + (2E)-Tetradecenoyl-[acp]  (cytosol)
   Genes: MAHDIM_03190 or MAHDIM_04390 or MAHDIM_04635

29. Tetradecanoyl-[acyl-carrier protein]:malonyl-CoA C-acyltransferase(decarboxylating, oxoacyl- and enoyl-reducing), EC 1.3.1.9
   H+ + NADH + (2E)-Tetradecenoyl-[acp] -> NAD + Myristoyl-ACP  (cytosol)
   Genes: MAHDIM_03195 or MAHDIM_04390

30. Tetradecanoyl-[acyl-carrier protein]:malonyl-[acyl-carrier-protein] C-acyltransferase (decarboxylating), EC 2.3.1.180
   H+ + Myristoyl-ACP + Malonyl-acyl-carrierprotein- -> CO2 + 3-oxohexadecanoyl-acp + ACP  (cytosol)
   Genes: MAHDIM_04390 or MAHDIM_04605 or MAHDIM_04625

31. Acyl-[acyl-carrier-protein]:malonyl-[acyl-carrier-protein] C-acyltransferase (decarboxylating), EC 2.3.1.180
   H+ + Malonyl-acyl-carrierprotein- + Acetyl-ACP -> CO2 + Acetoacetyl-ACP + ACP  (cytosol)
   Genes: MAHDIM_04390 or MAHDIM_04605 or MAHDIM_04625

32. Dodecanoyl-[acyl-carrier protein]: malonyl-CoA C-acyltransferase(decarboxylating, oxoacyl- and enoyl-reducing and thioester-hydrolysing), EC 1.3.1.10, 1.3.1.104, 1.3.1.39
   H+ + NADPH + (2E)-Dodecenoyl-[acp] -> NADP + Dodecanoyl-ACP  (cytosol)
   Genes: MAHDIM_03195 or MAHDIM_04390

33. acyl-[acyl-carrier-protein]:NAD+ oxidoreductase, EC 1.3.1.9
   H+ + NADH + trans-2,3-Dehydroacyl-[acyl-carrier protein] -> NAD + Acyl-[acyl-carrier protein]  (cytosol)
   Genes: MAHDIM_03195

34. Acyl-[acyl-carrier protein]:NADP+ oxidoreductase (A-specific), EC 1.3.1.10, 1.3.1.104, 1.3.1.39
   H+ + NADPH + trans-2,3-Dehydroacyl-[acyl-carrier protein] -> NADP + Acyl-[acyl-carrier protein]  (cytosol)
   Genes: MAHDIM_03195

35. (3R)-3-Hydroxypalmitoyl-[acyl-carrier protein] hydro-lyase, EC 4.2.1.59, 4.2.1.58, 4.2.1.60, 4.2.1.61
   R-3-hydroxypalmitoyl-acyl-carrierprotein- <-> H2O + 2-Hexadecenoyl-[acyl-carrier protein]  (cytosol)
   Genes: MAHDIM_03190 or MAHDIM_04635

36. rxn07579, EC 1.3.1.9
   H+ + NADH + (2E)-Octadecenoyl-[acp] -> NAD + Stearoyl-[acyl-carrier protein]  (cytosol)
   Genes: MAHDIM_03195

37. 3-hydroxyacyl-[acyl-carrier-protein] dehydratase (n-C12:1), EC 4.2.1.59, 4.2.1.58, 4.2.1.60, 4.2.1.61
   (R)-3-hydroxy-cis-dodec-5-enoyl-[acyl-carrier protein] -> H2O + trans-3-cis-5-dodecenoyl-[acyl-carrier protein]  (cytosol)
   Genes: MAHDIM_03190 or MAHDIM_04635

38. enoyl-[acyl-carrier-protein] reductase (NADH) (n-C12:1), EC 1.3.1.9
   H+ + NADH + trans-3-cis-5-dodecenoyl-[acyl-carrier protein] <-> NAD + cis-dodec-5-enoyl-[acyl-carrier protein]  (cytosol)
   Genes: MAHDIM_03195

39. 3-hydroxyacyl-[acyl-carrier-protein] dehydratase (n-C14:1), EC 4.2.1.59, 4.2.1.58, 4.2.1.60, 4.2.1.61
   (R)-3-hydroxy-cis-myristol-7-eoyl-[acyl-carrier protein] -> H2O + trans-3-cis-7-myristoleoyl-[acyl-carrier protein]  (cytosol)
   Genes: MAHDIM_03190 or MAHDIM_04635

40. enoyl-[acyl-carrier-protein] reductase (NADH) (n-C14:1), EC 1.3.1.9
   H+ + NADH + trans-3-cis-7-myristoleoyl-[acyl-carrier protein] <-> NAD + Tetradecenoyl-ACP  (cytosol)
   Genes: MAHDIM_03195

41. 3-hydroxyacyl-[acyl-carrier-protein] dehydratase (n-C16:1), EC 4.2.1.59, 4.2.1.58, 4.2.1.60, 4.2.1.61
   (R)-3-hydroxy-cis-palm-9-eoyl-[acyl-carrier protein] -> H2O + trans-3-cis-9-palmitoleoyl-[acyl-carrier protein]  (cytosol)
   Genes: MAHDIM_03190 or MAHDIM_04635

42. enoyl-[acyl-carrier-protein] reductase (NADH) (n-C16:1), EC 1.3.1.9
   H+ + NADH + trans-3-cis-9-palmitoleoyl-[acyl-carrier protein] <-> NAD + Hexadecenoyl-ACP  (cytosol)
   Genes: MAHDIM_03195

43. 3-hydroxyacyl-[acyl-carrier-protein] dehydratase (n-C18:0), EC 4.2.1.59, 4.2.1.58, 4.2.1.60, 4.2.1.61
   R-3-Hydroxyoctadecanoyl-acyl-carrierprotein- -> H2O + trans-octadec-2-enoyl-[acyl-carrier protein]  (cytosol)
   Genes: MAHDIM_03190 or MAHDIM_04635

44. 3-hydroxyacyl-[acyl-carrier-protein] dehydratase (n-C18:1), EC 4.2.1.59, 4.2.1.58, 4.2.1.60, 4.2.1.61
   (R)-3-hydroxy-cis-vacc-11-enoyl-[acyl-carrier protein] -> H2O + trans-3-cis-11-vacceoyl-[acyl-carrier protein]  (cytosol)
   Genes: MAHDIM_03190 or MAHDIM_04635

45. enoyl-[acyl-carrier-protein] reductase (NADH) (n-C18:1), EC 1.3.1.9
   H+ + NADH + trans-3-cis-11-vacceoyl-[acyl-carrier protein] <-> NAD + Octadecenoyl-ACP  (cytosol)
   Genes: MAHDIM_03195